Glycerophospholipid metabolism in Olsenella uli DSM 7084
Subsystem of KBase model GCF_000143845.1, a genome-scale metabolic model of Olsenella uli DSM 7084. It holds 77 reactions and 10 genes.
The model file names no subsystems; reactions are grouped by the subsystem or pathway that their identifiers have in BiGG, VMH, KEGG or MetaCyc, so a group may be only a fragment of its pathway.

1. Lysophospholipase L1 (2-acylglycerophosphoethanolamine, n-C16:1) (periplasm), EC 3.1.1.5
   H2O + 1-Acyl-sn-glycero-3-phosphoethanolamine hexadec-9-enoyl <=> H+ + Glycerophosphoethanolamine + hexadecenoate  (cytosol)
   Genes: OLSU_RS02565

2. Lysophospholipase L2 (2-acylglycerophosphoethanolamine, n-C12:0), EC 3.1.1.5
   H2O + 2-Acyl-sn-glycero-3-phosphoethanolamine dodecanoyl <=> H+ + Glycerophosphoethanolamine + ddca  (cytosol)
   Genes: OLSU_RS02565

3. Lysophospholipase L1 (2-acylglycerophosphoethanolamine, n-C18:1) (periplasm), EC 3.1.1.5
   H2O + L-2-Lysophosphatidylethanolamine <=> H+ + Glycerophosphoethanolamine + octadecenoate  (cytosol)
   Genes: OLSU_RS02565

4. Lysophospholipase L2 (2-acylglycerophosphoethanolamine, n-C16:0), EC 3.1.1.5
   H2O + 2-Acyl-sn-glycero-3-phosphoethanolamine (n-C16:0) <=> H+ + Palmitate + Glycerophosphoethanolamine  (cytosol)
   Genes: OLSU_RS02565

5. Lysophospholipase L1 (2-acylglycerophosphotidate, n-C16:0) (periplasm), EC 3.1.1.5
   H2O + 1-hexadecanoyl-sn-glycerol 3-phosphate <=> 2 H+ + Glycerol-3-phosphate + Palmitate  (cytosol)
   Genes: OLSU_RS02565

6. Lysophospholipase L2 (2-acylglycerophosphotidate, n-C12:0), EC 3.1.1.5
   H2O + 2-dodecanoyl-sn-glycerol 3-phosphate <=> 2 H+ + Glycerol-3-phosphate + ddca  (cytosol)
   Genes: OLSU_RS02565

7. Lysophospholipase L1 (2-acylglycerophosphotidate, n-C12:0) (periplasm), EC 3.1.1.5
   H2O + 1-dodecanoyl-sn-glycerol 3-phosphate <=> H+ + Glycerol-3-phosphate + ddca  (cytosol)
   Genes: OLSU_RS02565

8. Lysophospholipase L2 (2-acylglycerophosphotidate, n-C18:1), EC 3.1.1.5
   H2O + 2-octadec-11-enoyl-sn-glycerol 3-phosphate <=> 2 H+ + Glycerol-3-phosphate + octadecenoate  (cytosol)
   Genes: OLSU_RS02565

9. Lysophospholipase L1 (2-acylglycerophosphotidate, n-C18:1) (periplasm), EC 3.1.1.5
   H2O + 1-octadec-11-enoyl-sn-glycerol 3-phosphate <=> 2 H+ + Glycerol-3-phosphate + octadecenoate  (cytosol)
   Genes: OLSU_RS02565

10. sn-Glycerol-3-phosphate:NADP+ 2-oxidoreductase, EC 1.1.1.94
   NADP + Glycerol-3-phosphate <=> NADPH + H+ + Glycerone-phosphate  (cytosol)
   Genes: OLSU_RS04605

11. sn-Glycerol-3-phosphate:NAD+ 2-oxidoreductase, EC 1.1.1.8, 1.1.1.94
   NAD + Glycerol-3-phosphate <=> NADH + H+ + Glycerone-phosphate  (cytosol)
   Genes: OLSU_RS04605

12. glycerol-3-phosphate acyltransferase (C18:0), EC 2.3.1.15
   H+ + Glycerol-3-phosphate + Octadecanoyl-ACP <=> ACP + 1-octadecanoyl-sn-glycerol 3-phosphate  (cytosol)
   Genes: plsX and OLSU_RS04600 and OLSU_RS02125

13. Lysophospholipase L1 (2-acylglycerophosphotidate, n-C18:0) (periplasm), EC 3.1.1.5
   H2O + 1-octadecanoyl-sn-glycerol 3-phosphate <=> H+ + Glycerol-3-phosphate + ocdca  (cytosol)
   Genes: OLSU_RS02565

14. Phosphatidylglycerol synthase (n-C16:0), EC 2.7.8.5
   Glycerol-3-phosphate + CDP-1,2-dihexadecanoylglycerol <=> CMP + Phosphatidylglycerophosphate dihexadecanoyl  (cytosol)
   Genes: pgsA and OLSU_RS04685

15. Phosphatidylglycerol synthase (n-C18:1), EC 2.7.8.5
   Glycerol-3-phosphate + CDP-1,2-dioctadec-11-enoylglycerol <=> CMP + Phosphatidylglycerophosphate dioctadec-11-enoyl  (cytosol)
   Genes: pgsA and OLSU_RS04685

16. Lysophospholipase L2 (2-acylglycerophosphotidate, n-C18:0), EC 3.1.1.5
   H2O + 2-octadecanoyl-sn-glycerol 3-phosphate <=> 2 H+ + Glycerol-3-phosphate + ocdca  (cytosol)
   Genes: OLSU_RS02565

17. Lysophospholipase L2 (2-acylglycerophosphotidate, n-C16:1), EC 3.1.1.5
   H2O + 2-hexadec-9-enoyl-sn-glycerol 3-phosphate <=> 2 H+ + Glycerol-3-phosphate + hexadecenoate  (cytosol)
   Genes: OLSU_RS02565

18. glycerol-3-phosphate acyltransferase (C12:0), EC 2.3.1.15
   Glycerol-3-phosphate + Dodecanoyl-ACP => ACP + 1-dodecanoyl-sn-glycerol 3-phosphate  (cytosol)
   Genes: plsX and OLSU_RS04600 and OLSU_RS02125

19. Phosphatidylglycerol synthase (n-C18:0), EC 2.7.8.5
   Glycerol-3-phosphate + CDP-1,2-dioctadecanoylglycerol <=> CMP + Phosphatidylglycerophosphate dioctadecanoyl  (cytosol)
   Genes: pgsA and OLSU_RS04685

20. Lysophospholipase L2 (2-acylglycerophosphotidate, n-C16:0), EC 3.1.1.5
   H2O + 2-hexadecanoyl-sn-glycerol 3-phosphate <=> 2 H+ + Glycerol-3-phosphate + Palmitate  (cytosol)
   Genes: OLSU_RS02565

21. glycerol-3-phosphate acyltransferase (C14:0), EC 2.3.1.15
   Glycerol-3-phosphate + Myristoyl-ACP => ACP + 1-tetradecanoyl-sn-glycerol 3-phosphate  (cytosol)
   Genes: plsX and OLSU_RS04600 and OLSU_RS02125

22. Lysophospholipase L1 (2-acylglycerophosphotidate, n-C14:0) (periplasm), EC 3.1.1.5
   H2O + 1-tetradecanoyl-sn-glycerol 3-phosphate <=> H+ + Glycerol-3-phosphate + Myristic acid  (cytosol)
   Genes: OLSU_RS02565

23. glycerol-3-phosphate acyltransferase (C18:1), EC 2.3.1.15
   2 H+ + Glycerol-3-phosphate + Octadecenoyl-ACP => ACP + 1-octadec-11-enoyl-sn-glycerol 3-phosphate  (cytosol)
   Genes: plsX and OLSU_RS04600 and OLSU_RS02125

24. Phosphatidylglycerol synthase (n-C14:1), EC 2.7.8.5
   Glycerol-3-phosphate + CDP-1,2-ditetradec-7-enoylglycerol <=> CMP + Phosphatidylglycerophosphate ditetradec-7-enoyl  (cytosol)
   Genes: pgsA and OLSU_RS04685

25. CTP:sn-glycerol-3-phosphate cytidylyltransferase, EC 2.7.7.39
   CTP + Glycerol-3-phosphate <=> PPi + CDPglycerol  (cytosol)
   Genes: tagD

26. Lysophospholipase L2 (2-acylglycerophosphotidate, n-C14:0), EC 3.1.1.5
   H2O + 2-tetradecanoyl-sn-glycerol 3-phosphate <=> 2 H+ + Glycerol-3-phosphate + Myristic acid  (cytosol)
   Genes: OLSU_RS02565

27. glycerol-3-phosphate acyltransferase (C14:1), EC 2.3.1.15
   2 H+ + Glycerol-3-phosphate + Tetradecenoyl-ACP => ACP + 1-tetradec-7-enoyl-sn-glycerol 3-phosphate  (cytosol)
   Genes: plsX and OLSU_RS04600 and OLSU_RS02125

28. Lysophospholipase L1 (2-acylglycerophosphotidate, n-C14:1) (periplasm), EC 3.1.1.5
   H2O + 1-tetradec-7-enoyl-sn-glycerol 3-phosphate => 2 H+ + Glycerol-3-phosphate + tetradecenoate  (cytosol)
   Genes: OLSU_RS02565

29. Phosphatidylglycerol synthase (n-C14:0), EC 2.7.8.5
   Glycerol-3-phosphate + CDP-1,2-ditetradecanoylglycerol <=> CMP + Phosphatidylglycerophosphate ditetradecanoyl  (cytosol)
   Genes: pgsA and OLSU_RS04685

30. glycerol-3-phosphate acyltransferase (C16:1), EC 2.3.1.15
   2 H+ + Glycerol-3-phosphate + Hexadecenoyl-ACP => ACP + 1-hexadec-9-enoyl-sn-glycerol 3-phosphate  (cytosol)
   Genes: plsX and OLSU_RS04600 and OLSU_RS02125

31. Lysophospholipase L1 (2-acylglycerophosphotidate, n-C16:1) (periplasm), EC 3.1.1.5
   H2O + 1-hexadec-9-enoyl-sn-glycerol 3-phosphate <=> 2 H+ + Glycerol-3-phosphate + hexadecenoate  (cytosol)
   Genes: OLSU_RS02565

32. glycerol-3-phosphate acyltransferase (C16:0), EC 2.3.1.15
   2 H+ + Glycerol-3-phosphate + Palmitoyl-ACP => ACP + 1-hexadecanoyl-sn-glycerol 3-phosphate  (cytosol)
   Genes: plsX and OLSU_RS04600 and OLSU_RS02125

33. Phosphatidylglycerol synthase (n-C12:0), EC 2.7.8.5
   Glycerol-3-phosphate + CDP-1,2-didodecanoylglycerol <=> CMP + Phosphatidylglycerophosphate didodecanoyl  (cytosol)
   Genes: pgsA and OLSU_RS04685

34. Phosphatidylglycerol synthase (n-C16:1), EC 2.7.8.5
   Glycerol-3-phosphate + CDP-1,2-dihexadec-9-enoylglycerol <=> CMP + Phosphatidylglycerophosphate dihexadec-9-enoyl  (cytosol)
   Genes: pgsA and OLSU_RS04685

35. sn-Glycero-3-phosphoethanolamine glycerophosphohydrolase, EC 3.1.4.2, 3.1.4.46
   H+ + Glycerol-3-phosphate + Aminoethanol => H2O + Glycerophosphoethanolamine  (cytosol)

36. Lysophospholipase L2 (2-acylglycerophosphoethanolamine, n-C18:1), EC 3.1.1.5
   H2O + 2-Acyl-sn-glycero-3-phosphoethanolamine octadec-11-enoyl <=> H+ + Glycerophosphoethanolamine + octadecenoate  (cytosol)
   Genes: OLSU_RS02565

37. Lysophospholipase L2 (2-acylglycerophosphoethanolamine, n-C14:0), EC 3.1.1.5
   H2O + 2-Acyl-sn-glycero-3-phosphoethanolamine tetradecanoyl <=> H+ + Glycerophosphoethanolamine + Myristic acid  (cytosol)
   Genes: OLSU_RS02565

38. Lysophospholipase L2 (2-acylglycerophosphoethanolamine, n-C18:0), EC 3.1.1.5
   H2O + 2-Acyl-sn-glycero-3-phosphoethanolamine (n-C18:0) <=> H+ + Glycerophosphoethanolamine + ocdca  (cytosol)
   Genes: OLSU_RS02565

39. Lysophospholipase L1 (2-acylglycerophosphoethanolamine, n-C14:0) (periplasm), EC 3.1.1.5
   H2O + 1-Acyl-sn-glycero-3-phosphoethanolamine tetradecanoyl <=> H+ + Glycerophosphoethanolamine + Myristic acid  (cytosol)
   Genes: OLSU_RS02565

40. Lysophospholipase L1 (2-acylglycerophosphoethanolamine, n-C12:0) (periplasm), EC 3.1.1.5
   H2O + 1-Acyl-sn-glycero-3-phosphoethanolamine dodecanoyl <=> H+ + Glycerophosphoethanolamine + ddca  (cytosol)
   Genes: OLSU_RS02565

41. Lysophospholipase L1 (2-acylglycerophosphoethanolamine, n-C16:0) (periplasm), EC 3.1.1.5
   H2O + 1-Acyl-sn-glycero-3-phosphoethanolamine hexadecanoyl <=> H+ + Palmitate + Glycerophosphoethanolamine  (cytosol)
   Genes: OLSU_RS02565

42. Lysophospholipase L1 (2-acylglycerophosphoglycerol, n-C16:0) (periplasm), EC 3.1.1.5
   H2O + 1-Acyl-sn-glycero-3-phosphoglycerol hexadecanoyl <=> H+ + Palmitate + Glycerophosphoglycerol  (cytosol)
   Genes: OLSU_RS02565

43. Lysophospholipase L2 (2-acylglycerophosphoglycerol, n-C16:0), EC 3.1.1.5
   H2O + 2-Acyl-sn-glycero-3-phosphoglycerol hexadecanoyl <=> H+ + Palmitate + Glycerophosphoglycerol  (cytosol)
   Genes: OLSU_RS02565

44. Lysophospholipase L1 (2-acylglycerophosphoglycerol, n-C16:1) (periplasm), EC 3.1.1.5
   H2O + 1-Acyl-sn-glycero-3-phosphoglycerol hexadec-9-enoyl <=> H+ + Glycerophosphoglycerol + hexadecenoate  (cytosol)
   Genes: OLSU_RS02565

45. Lysophospholipase L2 (2-acylglycerophosphoglycerol, n-C12:0), EC 3.1.1.5
   H2O + 2-Acyl-sn-glycero-3-phosphoglycerol dodecanoyl <=> H+ + ddca + Glycerophosphoglycerol  (cytosol)
   Genes: OLSU_RS02565

46. Lysophospholipase L1 (2-acylglycerophosphoglycerol, n-C12:0) (periplasm), EC 3.1.1.5
   H2O + 1-Acyl-sn-glycero-3-phosphoglycerol dodecanoyl <=> H+ + ddca + Glycerophosphoglycerol  (cytosol)
   Genes: OLSU_RS02565

47. Lysophospholipase L1 (2-acylglycerophosphoglycerol, n-C18:0) (periplasm), EC 3.1.1.5
   H2O + 1-Acyl-sn-glycero-3-phosphoglycerol octadecanoyl <=> H+ + ocdca + Glycerophosphoglycerol  (cytosol)
   Genes: OLSU_RS02565

48. Lysophospholipase L2 (2-acylglycerophosphoglycerol, n-C18:0), EC 3.1.1.5
   H2O + 2-Acyl-sn-glycero-3-phosphoglycerol octadecanoyl <=> H+ + ocdca + Glycerophosphoglycerol  (cytosol)
   Genes: OLSU_RS02565

49. Phospholipase A2 (phosphatidylethanolamine, n-C18:0) (periplasm), EC 3.1.1.4
   3 H+ + ocdca + L-2-Lysophosphatidylethanolamine => H2O + phosphatidylethanolamine dioctadecanoyl  (cytosol)

50. Phospholipase A1 (phosphatidylglycerol, n-C18:0) (periplasm), EC 3.1.1.32
   H+ + ocdca + 2-Acyl-sn-glycero-3-phosphoglycerol octadecanoyl => H2O + Phosphatidylglycerol dioctadecanoyl  (cytosol)

51. Lysophospholipase L1 (2-acylglycerophosphoglycerol, n-C14:1) (periplasm), EC 3.1.1.5
   H2O + 1-Acyl-sn-glycero-3-phosphoglycerol tetradec-7-enoyl <=> H+ + Glycerophosphoglycerol + tetradecenoate  (cytosol)
   Genes: OLSU_RS02565

52. Lysophospholipase L2 (2-acylglycerophosphoglycerol, n-C14:0), EC 3.1.1.5
   H2O + 2-Acyl-sn-glycero-3-phosphoglycerol tetradecanoyl <=> H+ + Glycerophosphoglycerol + Myristic acid  (cytosol)
   Genes: OLSU_RS02565

53. Lysophospholipase L2 (2-acylglycerophosphoglycerol, n-C18:1), EC 3.1.1.5
   H2O + 2-Acyl-sn-glycero-3-phosphoglycerol octadec-11-enoyl <=> H+ + Glycerophosphoglycerol + octadecenoate  (cytosol)
   Genes: OLSU_RS02565

54. Lysophospholipase L1 (2-acylglycerophosphoglycerol, n-C14:0) (periplasm), EC 3.1.1.5
   H2O + 1-Acyl-sn-glycero-3-phosphoglycerol tetradecanoyl <=> H+ + Glycerophosphoglycerol + Myristic acid  (cytosol)
   Genes: OLSU_RS02565

55. Lysophospholipase L1 (2-acylglycerophosphoglycerol, n-C18:1) (periplasm), EC 3.1.1.5
   H2O + 1-Acyl-sn-glycero-3-phosphoglycerol octadec-11-enoyl <=> H+ + Glycerophosphoglycerol + octadecenoate  (cytosol)
   Genes: OLSU_RS02565

56. Lysophospholipase L2 (2-acylglycerophosphoglycerol, n-C16:1), EC 3.1.1.5
   H2O + 2-Acyl-sn-glycero-3-phosphoglycerol hexadec-9-enoyl <=> H+ + Glycerophosphoglycerol + hexadecenoate  (cytosol)
   Genes: OLSU_RS02565

57. Lysophospholipase L2 (2-acylglycerophosphoethanolamine, n-C16:1), EC 3.1.1.5
   H2O + 2-Acyl-sn-glycero-3-phosphoethanolamine hexadec-9-enoyl <=> H+ + Glycerophosphoethanolamine + hexadecenoate  (cytosol)
   Genes: OLSU_RS02565

58. Lysophospholipase L1 (2-acylglycerophosphoethanolamine, n-C14:1) (periplasm), EC 3.1.1.5
   H2O + 1-Acyl-sn-glycero-3-phosphoethanolamine tetradec-7-enoyl <=> H+ + Glycerophosphoethanolamine + tetradecenoate  (cytosol)
   Genes: OLSU_RS02565

59. Glycerophosphodiester phosphodiesterase (Glycerophosphoglycerol), EC 3.1.4.46
   H+ + Glycerol-3-phosphate + Glycerol => H2O + Glycerophosphoglycerol  (cytosol)

60. diacylglycerol kinase (n-C14:1), EC 2.7.1.107
   ATP + 1,2-Diacyl-sn-glycerol ditetradec-7-enoyl <=> ADP + 1,2-ditetradec-7-enoyl-sn-glycerol 3-phosphate  (cytosol)
   Genes: OLSU_RS04865

61. CDP-diacylglycerol synthetase (n-C14:1), EC 2.7.7.41
   CTP + 1,2-ditetradec-7-enoyl-sn-glycerol 3-phosphate <=> PPi + H+ + CDP-1,2-ditetradec-7-enoylglycerol  (cytosol)
   Genes: OLSU_RS04490

62. diacylglycerol kinase (n-C18:1), EC 2.7.1.107
   ATP + 1,2-Diacyl-sn-glycerol dioctadec-11-enoyl <=> ADP + 1,2-dioctadec-11-enoyl-sn-glycerol 3-phosphate  (cytosol)
   Genes: OLSU_RS04865

63. CDP-diacylglycerol synthetase (n-C18:1), EC 2.7.7.41
   CTP + 1,2-dioctadec-11-enoyl-sn-glycerol 3-phosphate <=> PPi + H+ + CDP-1,2-dioctadec-11-enoylglycerol  (cytosol)
   Genes: OLSU_RS04490

64. diacylglycerol kinase (n-C16:0), EC 2.7.1.107
   ATP + 1,2-Diacyl-sn-glycerol dihexadecanoyl <=> ADP + 1,2-dihexadecanoyl-sn-glycerol 3-phosphate  (cytosol)
   Genes: OLSU_RS04865

65. CDP-diacylglycerol synthetase (n-C16:0), EC 2.7.7.41
   CTP + 1,2-dihexadecanoyl-sn-glycerol 3-phosphate <=> PPi + H+ + CDP-1,2-dihexadecanoylglycerol  (cytosol)
   Genes: OLSU_RS04490

66. Lysophospholipase L2 (2-acylglycerophosphoglycerol, n-C14:1), EC 3.1.1.5
   H2O + 2-Acyl-sn-glycero-3-phosphoglycerol tetradec-7-enoyl => H+ + Glycerophosphoglycerol + tetradecenoate  (cytosol)
   Genes: OLSU_RS02565

67. diacylglycerol kinase (n-C18:0), EC 2.7.1.107
   ATP + 1,2-Diacyl-sn-glycerol dioctadecanoyl <=> ADP + 1,2-dioctadecanoyl-sn-glycerol 3-phosphate  (cytosol)
   Genes: OLSU_RS04865

68. CDP-diacylglycerol synthetase (n-C18:0), EC 2.7.7.41
   CTP + 1,2-dioctadecanoyl-sn-glycerol 3-phosphate <=> PPi + H+ + CDP-1,2-dioctadecanoylglycerol  (cytosol)
   Genes: OLSU_RS04490

69. Lysophospholipase L2 (2-acylglycerophosphoethanolamine, n-C14:1), EC 3.1.1.5
   H2O + 2-Acyl-sn-glycero-3-phosphoethanolamine tetradec-7-enoyl => H+ + Glycerophosphoethanolamine + tetradecenoate  (cytosol)
   Genes: OLSU_RS02565

70. Lysophospholipase L1 (2-acylglycerophosphoethanolamine, n-C18:0) (periplasm), EC 3.1.1.5
   H2O + H+ + L-2-Lysophosphatidylethanolamine => Glycerophosphoethanolamine + ocdca  (cytosol)
   Genes: OLSU_RS02565

71. Lysophospholipase L2 (2-acylglycerophosphotidate, n-C14:1), EC 3.1.1.5
   H2O + 2-tetradec-7-enoyl-sn-glycerol 3-phosphate => 2 H+ + Glycerol-3-phosphate + tetradecenoate  (cytosol)
   Genes: OLSU_RS02565

72. diacylglycerol kinase (n-C12:0), EC 2.7.1.107
   ATP + 1,2-Diacyl-sn-glycerol didodecanoyl <=> ADP + 1,2-didodecanoyl-sn-glycerol 3-phosphate  (cytosol)
   Genes: OLSU_RS04865

73. CDP-diacylglycerol synthetase (n-C12:0), EC 2.7.7.41
   CTP + 1,2-didodecanoyl-sn-glycerol 3-phosphate <=> PPi + H+ + CDP-1,2-didodecanoylglycerol  (cytosol)
   Genes: OLSU_RS04490

74. diacylglycerol kinase (n-C14:0), EC 2.7.1.107
   ATP + 1,2-Diacyl-sn-glycerol ditetradecanoyl <=> ADP + 1,2-ditetradecanoyl-sn-glycerol 3-phosphate  (cytosol)
   Genes: OLSU_RS04865

75. CDP-diacylglycerol synthetase (n-C14:0), EC 2.7.7.41
   CTP + 1,2-ditetradecanoyl-sn-glycerol 3-phosphate <=> PPi + H+ + CDP-1,2-ditetradecanoylglycerol  (cytosol)
   Genes: OLSU_RS04490

76. diacylglycerol kinase (n-C16:1), EC 2.7.1.107
   ATP + 1,2-Diacyl-sn-glycerol dihexadec-9-enoyl <=> ADP + 1,2-dihexadec-9-enoyl-sn-glycerol 3-phosphate  (cytosol)
   Genes: OLSU_RS04865

77. CDP-diacylglycerol synthetase (n-C16:1), EC 2.7.7.41
   CTP + 1,2-dihexadec-9-enoyl-sn-glycerol 3-phosphate <=> PPi + H+ + CDP-1,2-dihexadec-9-enoylglycerol  (cytosol)
   Genes: OLSU_RS04490